One subsystem of AGORA2 Salmonella enterica subsp enterica serovar Montevideo str ATCC BAA710, a genome-scale metabolic model of Salmonella enterica subsp enterica serovar Montevideo str ATCC BAA710, version 2.01: 16 reactions and 15 genes.

reaction | equation | compartment | EC | gene rule | PMID
N-Acetylglucosamine Kinase | N-acetyl-D-glucosamine + ATP -> N-acetyl-D-glucosamine 6-phosphate(2-) + ADP + H+ | cytosol | 2.7.1.59 | - | -
N-Acetylglucosamine-6-Phosphate Deacetylase | N-acetyl-D-glucosamine 6-phosphate(2-) + H2O -> Acetate + D-Glucosamine 6-phosphate | cytosol | 3.5.1.25 | SEEM710_RS39130 | -
Glucosamine-6-Phosphate Deaminase | D-Glucosamine 6-phosphate + H2O -> D-Fructose 6-phosphate + Ammonium | cytosol | 3.5.99.6 | SEEM710_RS39135 | -
Glutamine-Fructose-6-Phosphate Transaminase | D-Fructose 6-phosphate + L-glutamine -> D-Glucosamine 6-phosphate + L-glutamate | cytosol | 2.6.1.16 | 749953.3.2257.peg or 749953.3.2884.peg | -
N-acetylmannosamine 6-phosphate epimerase | N-acetyl-D-mannosamine 6-phosphate(2-) <-> N-acetyl-D-glucosamine 6-phosphate(2-) | cytosol | 5.1.3.9 | SEEM710_RS31515 or SEEM710_RS41545 | -
N-Acetylneuraminate lyase | N-acetylneuraminate -> N-acetyl-D-mannosamine + Pyruvate | cytosol | 4.1.3.3 | SEEM710_RS31525 | -
N-Acetyl-D-Mannosamine Kinase | N-acetyl-D-mannosamine + ATP -> N-acetyl-D-mannosamine 6-phosphate(2-) + ADP + H+ | cytosol | 2.7.1.60 | SEEM710_RS31510 | -
UDP-N-acetyl-D-glucosamine 2-epimerase (Hydrolysis) | H2O + UDP-N-acetyl-alpha-D-glucosamine(2-) <-> N-acetyl-D-mannosamine + H+ + UDP | cytosol | 3.2.1.183, 5.1.3.14, 5.1.3.7 | SEEM710_RS34205 | -
Hexokinase (D-Glucosamine:ATP) | ATP + D-Glucosamine -> ADP + D-Glucosamine 6-phosphate + H+ | cytosol | 2.7.1.1, 2.7.1.8 | - | -
UDP-N-Acetylglucosamine Diphosphorylase | N-Acetyl-D-glucosamine 1-phosphate + H+ + UTP -> Diphosphate + UDP-N-acetyl-alpha-D-glucosamine(2-) | cytosol | 2.7.7.23 | 749953.3.2258_5_4.peg | -
UDP-N-acetylglucosamine 2-epimerase | UDP-N-acetyl-alpha-D-glucosamine(2-) <-> UDP-N-acetyl-D-mannosamine | cytosol | 5.1.3.14 | SEEM710_RS34205 | -
UDP-N-acetyl-D-mannosamine oxidoreductase | H2O + 2 NAD+ + UDP-N-acetyl-D-mannosamine -> 3 H+ + 2 NADH + UDP-N-acetyl-D-mannosaminouronate | cytosol | 1.1.1.336 | SEEM710_RS34210 | -
UDP-N-Acetylglucosamine 4-Epimerase | UDP-N-acetyl-alpha-D-glucosamine(2-) <-> UDP-N-acetyl-D-galactosamine(2-) | cytosol | 5.1.3.7 | SEEM710_RS40335 or SEEM710_RS40335 | -
UDP-N-acetylglucosamine acyltransferase | (R)-3-Hydroxytetradecanoyl-[acyl-carrier protein] + UDP-N-acetyl-alpha-D-glucosamine(2-) <-> acyl carrier protein + UDP-3-O-(3-hydroxytetradecanoyl)-N-acetylglucosamine | cytosol | 2.3.1.129 | SEEM710_RS25280 | -
UDP-N-acetylglucosamine 1-carboxyvinyltransferase (EC 2.5.1.7) | Phosphoenolpyruvate + UDP-N-acetyl-alpha-D-glucosamine(2-) <-> phosphate + UDP-N-acetyl-3-O-(1-carboxyvinyl)-D-glucosamine | cytosol | 2.5.1.7 | SEEM710_RS31360 | -
UDPgalactopyranose mutase | UDP-D-galactose(2-) -> UDP-D-galacto-1,4-furanose | cytosol | 5.4.99.9 | SEEM710_RS39300 | -

Subsystem: Aminosugar metabolism